# Terpenoid backbone biosynthesis - Lactobacillus amylovorus GRL 1112
KEGG pathway lam00900
Organism: Lactobacillus amylovorus GRL 1112 (Prokaryotes > Bacteria > Bacilli > Lactobacillus)
Projected from a reference pathway through KEGG orthologs, so not all of it need apply to this organism.
Class: Metabolism > Metabolism of terpenoids and polyketides

[C10-C20 isoprenoid biosynthesis, bacteria (module M00364, complete in this genome)]
(1) Dimethylallyl diphosphate + Isopentenyl diphosphate => Geranyl diphosphate. Dimethylallyl diphosphate + Isopentenyl diphosphate <=> Diphosphate + Geranyl diphosphate (R01658, EC 2.5.1.1). Catalysed by geranylgeranyl diphosphate synthase, type II: LA2_07475.
(2) Geranyl diphosphate + Isopentenyl diphosphate => trans,trans-Farnesyl diphosphate. Geranyl diphosphate + Isopentenyl diphosphate <=> Diphosphate + trans,trans-Farnesyl diphosphate (R02003, EC 2.5.1.10). Catalysed by geranylgeranyl diphosphate synthase, type II: LA2_07475.
(3) trans,trans-Farnesyl diphosphate + Isopentenyl diphosphate => Geranylgeranyl diphosphate. trans,trans-Farnesyl diphosphate + Isopentenyl diphosphate <=> Diphosphate + Geranylgeranyl diphosphate (R02061, EC 2.5.1.29). Catalysed by geranylgeranyl diphosphate synthase, type II: LA2_07475.

[C5 isoprenoid biosynthesis, mevalonate pathway (module M00095, partly present)]
(1) Acetyl-CoA <=> Acetoacetyl-CoA. 2 Acetyl-CoA <=> CoA + Acetoacetyl-CoA (R00238, EC 2.3.1.9). Catalysed by acetyl-CoA C-acetyltransferase: LA2_03240.
(2) Acetoacetyl-CoA + Acetyl-CoA => (S)-3-Hydroxy-3-methylglutaryl-CoA. (S)-3-Hydroxy-3-methylglutaryl-CoA + CoA <=> Acetyl-CoA + H2O + Acetoacetyl-CoA (R01978, EC 2.3.3.10). Catalysed by hydroxymethylglutaryl-CoA synthase: LA2_03250.
(3) (S)-3-Hydroxy-3-methylglutaryl-CoA => (R)-Mevalonate. Reaction R02082. No gene is listed for this step.
(4) (R)-Mevalonate => (R)-5-Phosphomevalonate. ATP + (R)-Mevalonate <=> ADP + (R)-5-Phosphomevalonate (R02245, EC 2.7.1.36). Catalysed by mevalonate kinase: LA2_06575.
(5) (R)-5-Phosphomevalonate => (R)-5-Diphosphomevalonate. ATP + (R)-5-Phosphomevalonate <=> ADP + (R)-5-Diphosphomevalonate (R03245, EC 2.7.4.2). Catalysed by phosphomevalonate kinase: LA2_06585.
(6) (R)-5-Diphosphomevalonate => Isopentenyl diphosphate. ATP + (R)-5-Diphosphomevalonate <=> ADP + Orthophosphate + Isopentenyl diphosphate + CO2 (R01121, EC 4.1.1.33). Catalysed by diphosphomevalonate decarboxylase: LA2_06580.
(7) Isopentenyl diphosphate <=> Dimethylallyl diphosphate (R01123, EC 5.3.3.2). Catalysed by isopentenyl-diphosphate Delta-isomerase: LA2_06590.

[Further reactions]
* (S)-3-Hydroxy-3-methylglutaryl-CoA <=> (R)-Mevalonate. (R)-Mevalonate + CoA + 2 NAD+ <=> (S)-3-Hydroxy-3-methylglutaryl-CoA + 2 NADH + 2 H+ (R02081, EC 1.1.1.88). Catalysed by hydroxymethylglutaryl-CoA reductase: LA2_03245.
* D-Glyceraldehyde 3-phosphate + Pyruvate <=> 1-Deoxy-D-xylulose 5-phosphate. Pyruvate + D-Glyceraldehyde 3-phosphate <=> 1-Deoxy-D-xylulose 5-phosphate + CO2 (R05636, EC 2.2.1.7). Catalysed by 1-deoxy-D-xylulose-5-phosphate synthase: LA2_01835.
* trans,trans-Farnesyl diphosphate => di-trans,poly-cis-Undecaprenyl diphosphate. trans,trans-Farnesyl diphosphate + 8 Isopentenyl diphosphate <=> di-trans,poly-cis-Undecaprenyl diphosphate + 8 Diphosphate (R06447, EC 2.5.1.31). Catalysed by undecaprenyl diphosphate synthase: LA2_07155.

[Modules complete in this genome]
* C10-C20 isoprenoid biosynthesis, bacteria (M00364)
